ecModel_batch (SysBioChalmers/EnzymeConstrained_humanModels): Pyruvate metabolism
Organism: Homo sapiens
92 reactions and 33 genes.

1. (arm) (arm_HMR_1568)
   acetaldehyde + H2O + NAD+ → pmet_HMR_1568  (cytosol)
   Genes: ALDH3B1 or ALDH1A3

2. (No1) (HMR_1568No1)
   6.132e-06 prot_P43353 [extracellular] + pmet_HMR_1568 [cytosol] → acetate [cytosol] + 2 H+ [cytosol] + NADH [cytosol]
   Genes: ALDH3B1

3. (No2) (HMR_1568No2)
   6.132e-06 prot_P47895 [extracellular] + pmet_HMR_1568 [cytosol] → acetate [cytosol] + 2 H+ [cytosol] + NADH [cytosol]
   Genes: ALDH1A3

4. (arm) (arm_HMR_4087)
   malate + NAD+ → pmet_HMR_4087  (mitochondria)
   Genes: ME2 or ME3

5. (No1) (HMR_4087No1)
   pmet_HMR_4087 [mitochondria] + 5.0505e-06 prot_P23368 [extracellular] → CO2 [mitochondria] + NADH [mitochondria] + pyruvate [mitochondria]
   Genes: ME2

6. (No1) (HMR_4143No1)
   ATP [mitochondria] + HCO3- [mitochondria] + pyruvate [mitochondria] + 0.00099206 prot_P11498 [extracellular] → ADP [mitochondria] + H+ [mitochondria] + OAA [mitochondria] + Pi [mitochondria]
   Genes: PC

7. (No1) (HMR_4103No1)
   GTP [mitochondria] + OAA [mitochondria] + 5.144e-06 prot_Q16822 [extracellular] → CO2 [mitochondria] + GDP [mitochondria] + PEP [mitochondria]
   Genes: PCK2

8. (arm) (arm_HMR_4280)
   H+ + NADH + pyruvate → pmet_HMR_4280  (mitochondria)
   Genes: LDHB or LDHA or UEVLD or LDHC

9. (No1) (HMR_4280No1)
   1.0046e-06 prot_P07195 [extracellular] + pmet_HMR_4280 [mitochondria] → L-lactate [mitochondria] + NAD+ [mitochondria]
   Genes: LDHB

10. (reversible) (arm) (arm_HMR_4280_REV)
   L-lactate + NAD+ → pmet_HMR_4280_REV  (mitochondria)
   Genes: LDHB or LDHA or UEVLD or LDHC

11. (reversible) (No1) (HMR_4280_REVNo1)
   4.6296e-06 prot_P07195 [extracellular] + pmet_HMR_4280_REV [mitochondria] → H+ [mitochondria] + NADH [mitochondria] + pyruvate [mitochondria]
   Genes: LDHB

12. (reversible) (No2) (HMR_4280_REVNo2)
   4.6296e-06 prot_P00338 [extracellular] + pmet_HMR_4280_REV [mitochondria] → H+ [mitochondria] + NADH [mitochondria] + pyruvate [mitochondria]
   Genes: LDHA

13. (reversible) (No3) (HMR_4280_REVNo3)
   4.6296e-06 prot_Q8IX04 [extracellular] + pmet_HMR_4280_REV [mitochondria] → H+ [mitochondria] + NADH [mitochondria] + pyruvate [mitochondria]
   Genes: UEVLD

14. (reversible) (No4) (HMR_4280_REVNo4)
   4.6296e-06 prot_P07864 [extracellular] + pmet_HMR_4280_REV [mitochondria] → H+ [mitochondria] + NADH [mitochondria] + pyruvate [mitochondria]
   Genes: LDHC

15. (No2) (HMR_4280No2)
   1.0046e-06 prot_P00338 [extracellular] + pmet_HMR_4280 [mitochondria] → L-lactate [mitochondria] + NAD+ [mitochondria]
   Genes: LDHA

16. (No3) (HMR_4280No3)
   1.0046e-06 prot_Q8IX04 [extracellular] + pmet_HMR_4280 [mitochondria] → L-lactate [mitochondria] + NAD+ [mitochondria]
   Genes: UEVLD

17. (No4) (HMR_4280No4)
   1.0046e-06 prot_P07864 [extracellular] + pmet_HMR_4280 [mitochondria] → L-lactate [mitochondria] + NAD+ [mitochondria]
   Genes: LDHC

18. (No2) (HMR_4087No2)
   pmet_HMR_4087 [mitochondria] + 5.4466e-06 prot_Q16798 [extracellular] → CO2 [mitochondria] + NADH [mitochondria] + pyruvate [mitochondria]
   Genes: ME3

19. (arm) (arm_HMR_4089)
   malate + NADP+ → pmet_HMR_4089  (cytosol)
   Genes: RWDD2A or ME1

20. (No1) (HMR_4089No1)
   pmet_HMR_4089 [cytosol] + 2.0455e-06 prot_Q9UIY3 [extracellular] → CO2 [cytosol] + NADPH [cytosol] + pyruvate [cytosol]
   Genes: RWDD2A

21. (reversible) (No1) (HMR_8512_REVNo1)
   H+ [cytosol] + NADH [cytosol] + pyruvate [cytosol] + 1.8519e-07 prot_Q86WU2 [extracellular] → D-lactate [cytosol] + NAD+ [cytosol]
   Genes: LDHD

22. (arm) (arm_HMR_3859)
   D-lactate [cytosol] + 2 ferricytochrome C [mitochondria] → pmet_HMR_3859 [cytosol]
   Genes: LDHD or CYB5D1

23. (No1) (HMR_3859No1)
   pmet_HMR_3859 [cytosol] + 1.8519e-07 prot_Q86WU2 [extracellular] → 2 ferrocytochrome C [mitochondria] + 2 H+ [cytosol] + pyruvate [cytosol]
   Genes: LDHD

24. (No2) (HMR_3859No2)
   pmet_HMR_3859 [cytosol] + 1.8519e-07 prot_Q6P9G0 [extracellular] → 2 ferrocytochrome C [mitochondria] + 2 H+ [cytosol] + pyruvate [cytosol]
   Genes: CYB5D1

25. (No1) (HMR_8512No1)
   D-lactate [cytosol] + NAD+ [cytosol] + 1.8519e-07 prot_Q86WU2 [extracellular] → H+ [cytosol] + NADH [cytosol] + pyruvate [cytosol]
   Genes: LDHD

26. (No2) (HMR_4089No2)
   pmet_HMR_4089 [cytosol] + 2.0455e-06 prot_P48163 [extracellular] → CO2 [cytosol] + NADPH [cytosol] + pyruvate [cytosol]
   Genes: ME1

27. (arm) (arm_HMR_4091)
   malate + NADP+ → pmet_HMR_4091  (mitochondria)
   Genes: ME2 or ME3

28. (No1) (HMR_4091No1)
   5.0505e-06 prot_P23368 [extracellular] + pmet_HMR_4091 [mitochondria] → CO2 [mitochondria] + NADPH [mitochondria] + pyruvate [mitochondria]
   Genes: ME2

29. (No2) (HMR_4091No2)
   2.0455e-06 prot_Q16798 [extracellular] + pmet_HMR_4091 [mitochondria] → CO2 [mitochondria] + NADPH [mitochondria] + pyruvate [mitochondria]
   Genes: ME3

30. (arm) (arm_HMR_4193)
   CDP + H+ + PEP → pmet_HMR_4193  (cytosol)
   Genes: PKM or PKLR

31. (No1) (HMR_4193No1)
   2.3501e-07 prot_P14618 [extracellular] + pmet_HMR_4193 [cytosol] → CTP [cytosol] + pyruvate [cytosol]
   Genes: PKM

32. (No2) (HMR_4193No2)
   2.3501e-07 prot_P30613 [extracellular] + pmet_HMR_4193 [cytosol] → CTP [cytosol] + pyruvate [cytosol]
   Genes: PKLR

33. (arm) (arm_HMR_8506)
   H2O + lactaldehyde + NAD+ → pmet_HMR_8506  (mitochondria)
   Genes: ALDH3A2 or ALDH2 or ALDH1B1 or ALDH9A1 or ALDH7A1

34. (No1) (HMR_8506No1)
   7.9365e-05 prot_P51648 [extracellular] + pmet_HMR_8506 [mitochondria] → 2 H+ [mitochondria] + L-lactate [mitochondria] + NADH [mitochondria]
   Genes: ALDH3A2

35. (No2) (HMR_8506No2)
   7.9365e-05 prot_P05091 [extracellular] + pmet_HMR_8506 [mitochondria] → 2 H+ [mitochondria] + L-lactate [mitochondria] + NADH [mitochondria]
   Genes: ALDH2

36. (No3) (HMR_8506No3)
   7.9365e-05 prot_P30837 [extracellular] + pmet_HMR_8506 [mitochondria] → 2 H+ [mitochondria] + L-lactate [mitochondria] + NADH [mitochondria]
   Genes: ALDH1B1

37. (No4) (HMR_8506No4)
   7.9365e-05 prot_P49189 [extracellular] + pmet_HMR_8506 [mitochondria] → 2 H+ [mitochondria] + L-lactate [mitochondria] + NADH [mitochondria]
   Genes: ALDH9A1

38. (No5) (HMR_8506No5)
   7.9365e-05 prot_P49419 [extracellular] + pmet_HMR_8506 [mitochondria] → 2 H+ [mitochondria] + L-lactate [mitochondria] + NADH [mitochondria]
   Genes: ALDH7A1

39. (arm) (arm_HMR_8511)
   (R)-S-lactoylglutathione + H2O → pmet_HMR_8511  (mitochondria)
   Genes: HAGH or HAGHL

40. (No1) (HMR_8511No1)
   1.5964e-07 prot_Q16775 [extracellular] + pmet_HMR_8511 [mitochondria] → D-lactate [mitochondria] + GSH [mitochondria] + H+ [mitochondria]
   Genes: HAGH

41. (No2) (HMR_8511No2)
   1.5964e-07 prot_Q6PII5 [extracellular] + pmet_HMR_8511 [mitochondria] → D-lactate [mitochondria] + GSH [mitochondria] + H+ [mitochondria]
   Genes: HAGHL

42. (No1) (HMR_8516No1)
   DHAP [cytosol] + 4.085e-05 prot_Q13825 [extracellular] → methylglyoxal [cytosol] + Pi [cytosol]
   Genes: AUH

43. (arm) (arm_HMR_3853)
   GSH + methylglyoxal → pmet_HMR_3853  (cytosol)
   Genes: GLO1 or GLOD4

44. (No1) (HMR_3853No1)
   pmet_HMR_3853 [cytosol] + 2.4582e-07 prot_Q04760 [extracellular] → (R)-S-lactoylglutathione [cytosol]
   Genes: GLO1

45. (arm) (arm_HMR_3857)
   (R)-S-lactoylglutathione + H2O → pmet_HMR_3857  (cytosol)
   Genes: HAGH or HAGHL

46. (No1) (HMR_3857No1)
   pmet_HMR_3857 [cytosol] + 1.5964e-07 prot_Q16775 [extracellular] → D-lactate [cytosol] + GSH [cytosol] + H+ [cytosol]
   Genes: HAGH

47. (reversible) (arm) (arm_HMR_8502_REV)
   D-lactaldehyde + GSH + NAD+ → pmet_HMR_8502_REV  (cytosol)
   Genes: ADHFE1 or ADH5

48. (reversible) (No1) (HMR_8502_REVNo1)
   0.0064977 prot_Q8IWW8 [extracellular] + pmet_HMR_8502_REV [cytosol] → (R)-S-lactoylglutathione [cytosol] + H+ [cytosol] + NADH [cytosol]
   Genes: ADHFE1

49. (arm) (arm_HMR_8502)
   (R)-S-lactoylglutathione + H+ + NADH → pmet_HMR_8502  (cytosol)
   Genes: ADHFE1 or ADH5

50. (No1) (HMR_8502No1)
   0.0064977 prot_Q8IWW8 [extracellular] + pmet_HMR_8502 [cytosol] → D-lactaldehyde [cytosol] + GSH [cytosol] + NAD+ [cytosol]
   Genes: ADHFE1

51. (arm) (arm_HMR_8504)
   D-lactaldehyde + H2O + NAD+ → pmet_HMR_8504  (cytosol)
   Genes: ALDH3A2 or ALDH2 or ALDH1B1 or ALDH9A1 or ALDH7A1

52. (No1) (HMR_8504No1)
   7.9365e-05 prot_P51648 [extracellular] + pmet_HMR_8504 [cytosol] → D-lactate [cytosol] + 2 H+ [cytosol] + NADH [cytosol]
   Genes: ALDH3A2

53. (No2) (HMR_8504No2)
   7.9365e-05 prot_P05091 [extracellular] + pmet_HMR_8504 [cytosol] → D-lactate [cytosol] + 2 H+ [cytosol] + NADH [cytosol]
   Genes: ALDH2

54. (No3) (HMR_8504No3)
   7.9365e-05 prot_P30837 [extracellular] + pmet_HMR_8504 [cytosol] → D-lactate [cytosol] + 2 H+ [cytosol] + NADH [cytosol]
   Genes: ALDH1B1

55. (No4) (HMR_8504No4)
   7.9365e-05 prot_P49189 [extracellular] + pmet_HMR_8504 [cytosol] → D-lactate [cytosol] + 2 H+ [cytosol] + NADH [cytosol]
   Genes: ALDH9A1

56. (No5) (HMR_8504No5)
   7.9365e-05 prot_P49419 [extracellular] + pmet_HMR_8504 [cytosol] → D-lactate [cytosol] + 2 H+ [cytosol] + NADH [cytosol]
   Genes: ALDH7A1

57. (arm) (arm_HMR_8509)
   D-lactaldehyde + H+ + NADPH → pmet_HMR_8509  (cytosol)
   Genes: AKR7A2 or AKR1B1 or AKR1A1

58. (No1) (HMR_8509No1)
   1.5518e-06 prot_O43488 [extracellular] + pmet_HMR_8509 [cytosol] → NADP+ [cytosol] + propane-1,2-diol [cytosol]
   Genes: AKR7A2

59. (arm) (arm_HMR_8507)
   NAD+ + propane-1,2-diol → pmet_HMR_8507  (cytosol)
   Genes: ADHFE1 or PTGR3 or ADH5

60. (No1) (HMR_8507No1)
   0.0064977 prot_Q8IWW8 [extracellular] + pmet_HMR_8507 [cytosol] → D-lactaldehyde [cytosol] + H+ [cytosol] + NADH [cytosol]
   Genes: ADHFE1

61. (No2) (HMR_8507No2)
   0.00057249 prot_Q8N4Q0 [extracellular] + pmet_HMR_8507 [cytosol] → D-lactaldehyde [cytosol] + H+ [cytosol] + NADH [cytosol]
   Genes: PTGR3

62. (No3) (HMR_8507No3)
   1.5288e-07 prot_P11766 [extracellular] + pmet_HMR_8507 [cytosol] → D-lactaldehyde [cytosol] + H+ [cytosol] + NADH [cytosol]
   Genes: ADH5

63. (arm) (arm_HMR_8508)
   NAD+ + propane-1,2-diol → pmet_HMR_8508  (cytosol)
   Genes: ADHFE1 or PTGR3 or ADH5

64. (No1) (HMR_8508No1)
   0.0064977 prot_Q8IWW8 [extracellular] + pmet_HMR_8508 [cytosol] → H+ [cytosol] + lactaldehyde [cytosol] + NADH [cytosol]
   Genes: ADHFE1

65. (No1) (HMR_3855No1)
   H+ [cytosol] + lactaldehyde [cytosol] + NADPH [cytosol] + 1.9425e-06 prot_P15121 [extracellular] → NADP+ [cytosol] + propane-1,2-diol [cytosol]
   Genes: AKR1B1

66. (arm) (arm_HMR_8503)
   H2O + lactaldehyde + NAD+ → pmet_HMR_8503  (cytosol)
   Genes: ALDH3B1 or ALDH3A2 or ALDH9A1 or ALDH7A1 or ALDH1A3

67. (No1) (HMR_8503No1)
   6.132e-06 prot_P43353 [extracellular] + pmet_HMR_8503 [cytosol] → 2 H+ [cytosol] + L-lactate [cytosol] + NADH [cytosol]
   Genes: ALDH3B1

68. (arm) (arm_HMR_8514)
   2 ferricytochrome C [mitochondria] + L-lactate [cytosol] → pmet_HMR_8514 [mitochondria]
   Genes: LDHD or CYB5D1

69. (No1) (HMR_8514No1)
   0.0023803 prot_Q86WU2 [extracellular] + pmet_HMR_8514 [mitochondria] → 2 ferrocytochrome C [mitochondria] + 2 H+ [cytosol] + pyruvate [cytosol]
   Genes: LDHD

70. (No2) (HMR_8514No2)
   0.0023803 prot_Q6P9G0 [extracellular] + pmet_HMR_8514 [mitochondria] → 2 ferrocytochrome C [mitochondria] + 2 H+ [cytosol] + pyruvate [cytosol]
   Genes: CYB5D1

71. (No2) (HMR_8503No2)
   7.9365e-05 prot_P51648 [extracellular] + pmet_HMR_8503 [cytosol] → 2 H+ [cytosol] + L-lactate [cytosol] + NADH [cytosol]
   Genes: ALDH3A2

72. (No3) (HMR_8503No3)
   7.9365e-05 prot_P49189 [extracellular] + pmet_HMR_8503 [cytosol] → 2 H+ [cytosol] + L-lactate [cytosol] + NADH [cytosol]
   Genes: ALDH9A1

73. (No4) (HMR_8503No4)
   7.9365e-05 prot_P49419 [extracellular] + pmet_HMR_8503 [cytosol] → 2 H+ [cytosol] + L-lactate [cytosol] + NADH [cytosol]
   Genes: ALDH7A1

74. (No5) (HMR_8503No5)
   6.132e-06 prot_P47895 [extracellular] + pmet_HMR_8503 [cytosol] → 2 H+ [cytosol] + L-lactate [cytosol] + NADH [cytosol]
   Genes: ALDH1A3

75. (No2) (HMR_8508No2)
   0.00057249 prot_Q8N4Q0 [extracellular] + pmet_HMR_8508 [cytosol] → H+ [cytosol] + lactaldehyde [cytosol] + NADH [cytosol]
   Genes: PTGR3

76. (No3) (HMR_8508No3)
   1.5288e-07 prot_P11766 [extracellular] + pmet_HMR_8508 [cytosol] → H+ [cytosol] + lactaldehyde [cytosol] + NADH [cytosol]
   Genes: ADH5

77. (No2) (HMR_8509No2)
   1.9425e-06 prot_P15121 [extracellular] + pmet_HMR_8509 [cytosol] → NADP+ [cytosol] + propane-1,2-diol [cytosol]
   Genes: AKR1B1

78. (No3) (HMR_8509No3)
   2.0276e-05 prot_P14550 [extracellular] + pmet_HMR_8509 [cytosol] → NADP+ [cytosol] + propane-1,2-diol [cytosol]
   Genes: AKR1A1

79. (No2) (HMR_8502No2)
   5.4466e-07 prot_P11766 [extracellular] + pmet_HMR_8502 [cytosol] → D-lactaldehyde [cytosol] + GSH [cytosol] + NAD+ [cytosol]
   Genes: ADH5

80. (reversible) (No2) (HMR_8502_REVNo2)
   1.5288e-07 prot_P11766 [extracellular] + pmet_HMR_8502_REV [cytosol] → (R)-S-lactoylglutathione [cytosol] + H+ [cytosol] + NADH [cytosol]
   Genes: ADH5

81. (No2) (HMR_3857No2)
   pmet_HMR_3857 [cytosol] + 1.5964e-07 prot_Q6PII5 [extracellular] → D-lactate [cytosol] + GSH [cytosol] + H+ [cytosol]
   Genes: HAGHL

82. (No2) (HMR_3853No2)
   pmet_HMR_3853 [cytosol] + 2.4582e-07 prot_Q9HC38 [extracellular] → (R)-S-lactoylglutathione [cytosol]
   Genes: GLOD4

83. (No1) (HMR_3854No1)
   H+ [cytosol] + methylglyoxal [cytosol] + NADH [cytosol] + 0.00064599 prot_P15121 [extracellular] → lactaldehyde [cytosol] + NAD+ [cytosol]
   Genes: AKR1B1

84. (arm) (arm_HMR_8497)
   H+ + methylglyoxal + NADPH → pmet_HMR_8497  (cytosol)
   Genes: AKR7A2 or AKR1B1 or AKR1A1

85. (No1) (HMR_8497No1)
   1.5518e-06 prot_O43488 [extracellular] + pmet_HMR_8497 [cytosol] → hydroxyacetone [cytosol] + NADP+ [cytosol]
   Genes: AKR7A2

86. (arm) (arm_HMR_8500)
   H+ + hydroxyacetone + NADPH → pmet_HMR_8500  (cytosol)
   Genes: AKR7A2 or AKR1B1 or AKR1A1

87. (No1) (HMR_8500No1)
   1.5518e-06 prot_O43488 [extracellular] + pmet_HMR_8500 [cytosol] → NADP+ [cytosol] + propane-1,2-diol [cytosol]
   Genes: AKR7A2

88. (No2) (HMR_8500No2)
   1.9425e-06 prot_P15121 [extracellular] + pmet_HMR_8500 [cytosol] → NADP+ [cytosol] + propane-1,2-diol [cytosol]
   Genes: AKR1B1

89. (No3) (HMR_8500No3)
   4.2735e-05 prot_P14550 [extracellular] + pmet_HMR_8500 [cytosol] → NADP+ [cytosol] + propane-1,2-diol [cytosol]
   Genes: AKR1A1

90. (No2) (HMR_8497No2)
   0.00064599 prot_P15121 [extracellular] + pmet_HMR_8497 [cytosol] → hydroxyacetone [cytosol] + NADP+ [cytosol]
   Genes: AKR1B1

91. (No3) (HMR_8497No3)
   4.2735e-05 prot_P14550 [extracellular] + pmet_HMR_8497 [cytosol] → hydroxyacetone [cytosol] + NADP+ [cytosol]
   Genes: AKR1A1

92. (No1) (HMR_8501No1)
   H+ [cytosol] + methylglyoxal [cytosol] + NADPH [cytosol] + 3.3029e-06 prot_Q9UBQ7 [extracellular] → D-lactaldehyde [cytosol] + NADP+ [cytosol]
   Genes: GRHPR